Vitamin B6 metabolism in Gardnerella vaginalis
Subsystem of 2702.94 (emmamglass/bacterialvaginosis_interactions), a genome-scale metabolic model of Gardnerella vaginalis. It holds 6 reactions and 7 genes.
The model file names no subsystems; reactions are grouped by the subsystem or pathway that their identifiers have in BiGG, VMH, KEGG or MetaCyc, so a group may be only a fragment of its pathway.
Gene identifiers with a prefix, such as hma:rrnAC2951, appear to be sequence matches in KEGG and can belong to other species.

- Pyridoxol + NADP ⇌ Pyridoxal + NADPH + H+ in the cytosol. PYRIDOXINE-4-DEHYDROGENASE-RXN (EC 1.1.1.65), encoded by hma:rrnAC2951 or bsca:BBSC_0446 or lbr:LVIS_0099 or gma:AciX8_4547.
- ATP + Pyridoxal ⇌ Pyridoxal phosphate + ADP + H+ in the cytosol. Rxnbwi-11.D (EC 2.7.1.35), encoded by sij:SCIP_0919.
- 4-(Phosphonooxy)-threonine + H2O → 4-Hydroxy-L-threonine + Phosphate in the cytosol. O-Phospho-4-hydroxy-L-threonine phospho-lyase (adding water) (EC 4.2.3.1), encoded by btp:D805_1740.
- 4-(Phosphonooxy)-threonine + 2-Oxoglutarate ⇌ 2-Oxo-3-hydroxy-4-phosphobutanoate + L-Glutamate in the cytosol. O-Phospho-4-hydroxy-L-threonine:2-oxoglutarate aminotransferase (EC 2.6.1.52), encoded by bde:BDP_0522.
- ATP + Pyridoxol ⇌ Pyridoxine phosphate + ADP + H+ in the cytosol. 2.7.1.35 (Plastidal) (EC 2.7.1.-), encoded by sij:SCIP_0919.
- PM + ATP ⇌ Pyridoxamine phosphate + ADP + H+ in the cytosol. 2.7.1.35 (Plastidal), encoded by sij:SCIP_0919.